Cardiolipin Biosynthesis CL(16:1(9Z)/22:5(4Z,7Z,10Z,13Z,16Z)/16:1(9Z)/22:5(7Z,10Z,13Z,16Z,19Z)) (SMP0078006, PW079022)

Organism: Bos taurus
Category: Metabolic

Summary
Cardiolipin (CL) is an important component of the inner mitochondrial membrane where it constitutes about 20% of the total lipid composition. It is essential for the optimal function of numerous enzymes that are involved in mitochondrial energy metabolism. (Wikipedia) Cardiolipin biosynthesis occurs mainly in the mitochondria, but there also exists an alternative synthesis route for CDP-diacylglycerol that takes place in the endoplasmic reticulum. This second route may supplement this pathway. All membrane-localized enzymes are coloured dark green in the image. First, dihydroxyacetone phosphate (or glycerone phosphate) from glycolysis is used by the cytosolic enzyme glycerol-3-phosphate dehydrogenase [NAD(+)] to synthesize sn-glycerol 3-phosphate. Second, the mitochondrial outer membrane enzyme glycerol-3-phosphate acyltransferase esterifies an acyl-group to the sn-1 position of sn-glycerol 3-phosphate to form 1-acyl-sn-glycerol 3-phosphate (lysophosphatidic acid or LPA). Third, the enzyme 1-acyl-sn-glycerol-3-phosphate acyltransferase converts LPA into phosphatidic acid (PA or 1,2-diacyl-sn-glycerol 3-phosphate) by esterifying an acyl-group to the sn-2 position of the glycerol backbone. PA is then transferred to the inner mitochondrial membrane to continue cardiolipin synthesis. Fourth, magnesium-dependent phosphatidate cytidylyltransferase catalyzes the conversion of PA into CDP-diacylglycerol. Fifth, CDP-diacylglycerol--glycerol-3-phosphate 3-phosphatidyltransferase synthesizes phosphatidylglycerophosphate (PGP). Sixth, phosphatidylglycerophosphatase and protein-tyrosine phosphatase dephosphorylates PGP to form phosphatidylglycerol (PG). Last, cardiolipin synthase catalyzes the synthesis of cardiolipin by transferring a phosphatidyl group from a second CDP-diacylglycerol to PG. It requires a divalent metal cation cofactor.

Reactions
1. NADH + Dihydroxyacetone phosphate + Hydrogen Ion => NAD + Glycerol 3-phosphate; catalysed by Glycerol-3-phosphate dehydrogenase [NAD(+)], cytoplasmic (GPD1)
2. Palmitoleyl-CoA + Glycerol 3-phosphate => Coenzyme A + LPA(16:1(9Z)/0:0); catalysed by Dihydroxyacetone phosphate acyltransferase (GNPAT)
3. Osbondoyl-CoA + LPA(16:1(9Z)/0:0) => PA(16:1(9Z)/22:5(4Z,7Z,10Z,13Z,16Z)) + Coenzyme A; catalysed by 1-acyl-sn-glycerol-3-phosphate acyltransferase delta (AGPAT4)
4. Transport: PA(16:1(9Z)/22:5(4Z,7Z,10Z,13Z,16Z)) [Mitochondrial Outer Membrane] => PA(16:1(9Z)/22:5(4Z,7Z,10Z,13Z,16Z)) [Mitochondrial Inner Membrane]
5. PA(16:1(9Z)/22:5(4Z,7Z,10Z,13Z,16Z)) + Cytidine triphosphate => Pyrophosphate + CDP-DG(16:1(9Z)/22:5(4Z,7Z,10Z,13Z,16Z)); catalysed by Phosphatidate cytidylyltransferase 2 (CDS2); EC 2.7.7.41
6. Glycerol 3-phosphate + CDP-DG(16:1(9Z)/22:5(4Z,7Z,10Z,13Z,16Z)) => Cytidine monophosphate + PGP(16:1(9Z)/22:5(4Z,7Z,10Z,13Z,16Z)); catalysed by CDP-diacylglycerol--glycerol-3-phosphate 3-phosphatidyltransferase, mitochondrial (PGS1); EC 2.7.8.5
7. PGP(16:1(9Z)/22:5(4Z,7Z,10Z,13Z,16Z)) + Water => PG(16:1(9Z)/22:5(4Z,7Z,10Z,13Z,16Z)) + Phosphate; catalysed by Protein tyrosine phosphatase, mitochondrial 1 (PTPMT1)
8. PG(16:1(9Z)/22:5(4Z,7Z,10Z,13Z,16Z)) + CDP-DG(16:1(9Z)/22:5(7Z,10Z,13Z,16Z,19Z)) => Cytidine monophosphate + CL(16:1(9Z)/22:5(4Z,7Z,10Z,13Z,16Z)/16:1(9Z)/22:5(7Z,10Z,13Z,16Z,19Z)); catalysed by CRLS1 protein (CRLS1)

Linked pathways
Glycolysis via Dihydroxyacetone phosphate

Proteins
Glycerol-3-phosphate dehydrogenase [NAD(+)], cytoplasmic (GPD1, Q5EA88); Phosphatidate cytidylyltransferase 2 (CDS2, A0JNC1); Dihydroxyacetone phosphate acyltransferase (GNPAT, A4IF87); CDP-diacylglycerol--glycerol-3-phosphate 3-phosphatidyltransferase, mitochondrial (PGS1, Q2KJ28); CRLS1 protein (CRLS1, A5PJS7); Protein tyrosine phosphatase, mitochondrial 1 (PTPMT1, Q2NKZ7); 1-acyl-sn-glycerol-3-phosphate acyltransferase delta (AGPAT4, Q5E9R2)

Metabolites
CDP-DG(16:1(9Z)/22:5(4Z,7Z,10Z,13Z,16Z)); CDP-DG(16:1(9Z)/22:5(7Z,10Z,13Z,16Z,19Z)); CL(16:1(9Z)/22:5(4Z,7Z,10Z,13Z,16Z)/16:1(9Z)/22:5(7Z,10Z,13Z,16Z,19Z)); Coenzyme A; Cytidine monophosphate; Cytidine triphosphate; Dihydroxyacetone phosphate; Glycerol 3-phosphate; Hydrogen Ion; LPA(16:1(9Z)/0:0); NAD; NADH; Osbondoyl-CoA; PA(16:1(9Z)/22:5(4Z,7Z,10Z,13Z,16Z)); PG(16:1(9Z)/22:5(4Z,7Z,10Z,13Z,16Z)); PGP(16:1(9Z)/22:5(4Z,7Z,10Z,13Z,16Z)); Palmitoleyl-CoA; Phosphate; Pyrophosphate; Water